Cardiolipin Biosynthesis CL(18:2(9Z,12Z)/18:2(9Z,11Z)/18:2(9Z,12Z)/20:4(5Z,8Z,11Z,14Z)) (PW301035)

Organism: Mus musculus
Category: Metabolic
Propagated by homology from PW219289

Description:
Cardiolipin (CL) is an important component of the inner mitochondrial membrane where it constitutes about 20% of the total lipid composition. It is essential for the optimal function of numerous enzymes that are involved in mitochondrial energy metabolism (Wikipedia). Cardiolipin biosynthesis occurs mainly in the mitochondria, but there also exists an alternative synthesis route for CDP-diacylglycerol that takes place in the endoplasmic reticulum. This second route may supplement this pathway. All membrane-localized enzymes are coloured dark green in the image. First, dihydroxyacetone phosphate (or glycerone phosphate) from glycolysis is used by the cytosolic enzyme glycerol-3-phosphate dehydrogenase [NAD(+)] to synthesize sn-glycerol 3-phosphate. Second, the mitochondrial outer membrane enzyme glycerol-3-phosphate acyltransferase esterifies an acyl-group to the sn-1 position of sn-glycerol 3-phosphate to form 1-acyl-sn-glycerol 3-phosphate (lysophosphatidic acid or LPA). Third, the enzyme 1-acyl-sn-glycerol-3-phosphate acyltransferase converts LPA into phosphatidic acid (PA or 1,2-diacyl-sn-glycerol 3-phosphate) by esterifying an acyl-group to the sn-2 position of the glycerol backbone. PA is then transferred to the inner mitochondrial membrane to continue cardiolipin synthesis. Fourth, magnesium-dependent phosphatidate cytidylyltransferase catalyzes the conversion of PA into CDP-diacylglycerol. Fifth, CDP-diacylglycerol--glycerol-3-phosphate 3-phosphatidyltransferase synthesizes phosphatidylglycerophosphate (PGP). Sixth, phosphatidylglycerophosphatase and protein-tyrosine phosphatase dephosphorylates PGP to form phosphatidylglycerol (PG). Last, cardiolipin synthase catalyzes the synthesis of cardiolipin by transferring a phosphatidyl group from a second CDP-diacylglycerol to PG. It requires a divalent metal cation cofactor.

Proteins:
Glycerol-3-phosphate dehydrogenase [NAD(+)], cytoplasmic (Gpd1, P13707); Glycerol-3-phosphate dehydrogenase [NAD(+)], cytoplasmic (Gpd1, Q5DTS5); 1-Acyl-sn-glycerol-3-phosphate acyltransferase epsilon (Agpat5, Q9D1E8); 1-acyl-sn-glycerol-3-phosphate acyltransferase epsilon (Agpat5, Q8CGN6); Phosphatidate cytidylyltransferase 2 (Cds2, Q99L43); Phosphatidate cytidylyltransferase 2 (Cds2, Q6NSU1); CDP-diacylglycerol--glycerol-3-phosphate 3-phosphatidyltransferase, mitochondrial (Pgs1, Q8BHF7); CDP-diacylglycerol--glycerol-3-phosphate 3-phosphatidyltransferase, mitochondrial (Pgs1, Q8R4R7); Phosphatidylglycerophosphatase and protein-tyrosine phosphatase 1 (Ptpmt1, Q66GT5); Phosphatidylglycerophosphatase and protein-tyrosine phosphatase 1 (Ptpmt1, Q9D622); Glycerol-3-phosphate acyltransferase; Cardiolipin synthase

Genes in the diagram:
Gpam, Crls1

Metabolites:
(9Z,11Z)-Octadecadienoyl-CoA; CDP-DG(18:2(9Z,12Z)/20:4(5Z,8Z,11Z,14Z)); Coenzyme A; Cytidine monophosphate; Cytidine triphosphate; Dihydroxyacetone phosphate; Glycerol 3-phosphate; Hydrogen Ion; Linoleoyl-CoA; LysoPA(18:2(9Z,12Z)/0:0); NAD; NADH; PG(16:0/16:0); Phosphate; Pyrophosphate; Water

Reactions among these elements:
1. Dihydroxyacetone phosphate + NADH => Glycerol 3-phosphate + NAD; catalyst: Glycerol-3-phosphate dehydrogenase [NAD(+)], cytoplasmic (Gpd1)
2. Linoleoyl-CoA + Glycerol 3-phosphate => Coenzyme A + LysoPA(18:2(9Z,12Z)/0:0); catalyst: Glycerol-3-phosphate acyltransferase (Gpam), glycerol-3-phosphate acyltransferase